Path2Models BMID000000142729: Steroid hormone biosynthesis
Organism: Mycobacterium canettii CIPT 140070008
1 reaction and 1 gene.
The model assigns no subsystems; reactions are grouped by the KEGG pathway of their KEGG reaction, so a group may be only a fragment of its pathway. Arrows are two-way because the pipeline did not curate directions.

- H(+) + NADH(2-) + 3beta-hydroxy-5beta-pregnan-20-one ⇌ Pregnanediol + NAD(+) in the intracellular. Pregnanediol:NAD+ oxidoreductase (EC 1.1.1.53), encoded by BN43_31181. KEGG R04847.